EMBL GEMs Enterococcus phoeniculicola ATCC BAA 412: Putative Transporters
Organism: Enterococcus phoeniculicola ATCC BAA 412
3 reactions and 2 genes.
The model file names no subsystems; reactions are grouped by the subsystem or pathway that their identifiers have in BiGG, VMH, KEGG or MetaCyc, so a group may be only a fragment of its pathway.

- 4-Aminobutanoate [cytosol] + L-Glutamate [extracellular space] <=> L-Glutamate [cytosol] + 4-Aminobutanoate [extracellular space]. 4-aminobutyrate/glutamate antiport, encoded by WP_010768960.1.
- 3-hydroxycinnamic acid [extracellular space] + H+ [extracellular space] <=> 3-hydroxycinnamic acid [cytosol] + H+ [cytosol]. 3-hydroxycinnamic acid transport via proton symport, reversible, encoded by WP_010769188.1.
- 3-(3-hydroxy-phenyl)propionate [extracellular space] + H+ [extracellular space] <=> 3-(3-hydroxy-phenyl)propionate [cytosol] + H+ [cytosol]. 3-(3-hydroxyphenyl)propionate transport via proton symport, reversible, encoded by WP_010769188.1.

Genes: WP_010768960.1, WP_010769188.1